Monobactam biosynthesis in an organism or community that the file does not name
Subsystem of model_Cauris2020 (icakin/Candidas), a genome-scale metabolic model of an organism or community that the file does not name. It holds 3 reactions and 4 genes.

1. L-Aspartate 4-semialdehyde + Pyruvate <=> (2S,4S)-4-Hydroxy-2,3,4,5-tetrahydrodipicolinate + H2O, EC 4.3.3.7
   C00441_L-Aspartate 4-semialdehyde + C00022_Pyruvate <-> C20258_(2S,4S)-4-Hydroxy-2,3,4,5-tetrahydrodipicolinate + C00001  (cytoplasmic)
   Genes: CJI97_001769
   KEGG R10147

2. ATP + Sulfate <=> Diphosphate + Adenylyl sulfate, EC 2.7.7.4
   C00059_Sulfate + C00002_ATP <-> C00224_Adenylyl sulfate + C00013_Diphosphate  (cytoplasmic)
   Genes: CJI97_001895
   KEGG R00529

3. ATP + L-Aspartate => ADP + 4-Phospho-L-aspartate, EC 2.7.2.4
   C00049_L-Aspartate + C00002_ATP -> C00008_ADP + C03082_4-Phospho-L-aspartate  (cytoplasmic)
   Genes: CJI97_003292 or CJI97_000061
   KEGG R00480